One subsystem of EMBL GEMs Clostridium fimetarium DSM 9179, a genome-scale metabolic model of Clostridium fimetarium DSM 9179: 86 reactions and 38 genes.
The model file names no subsystems; reactions are grouped by the subsystem or pathway that their identifiers have in BiGG, VMH, KEGG or MetaCyc, so a group may be only a fragment of its pathway.

1. 1,2 diacylglycerol transport via flipping (periplasm to cytoplasm, n-C12:0)
   1,2-Diacyl-sn-glycerol (didodecanoyl, n-C12:0) [periplasm] => 1,2-Diacyl-sn-glycerol (didodecanoyl, n-C12:0) [cytosol]

2. 1,2 diacylglycerol transport via flipping (periplasm to cytoplasm, n-C14:0)
   1,2-Diacyl-sn-glycerol (ditetradecanoyl, n-C14:0) [periplasm] => 1,2-Diacyl-sn-glycerol (ditetradecanoyl, n-C14:0) [cytosol]

3. 1,2 diacylglycerol transport via flipping (periplasm to cytoplasm, n-C14:1)
   1,2-Diacyl-sn-glycerol (ditetradec-7-enoyl, n-C14:1) [periplasm] => 1,2-Diacyl-sn-glycerol (ditetradec-7-enoyl, n-C14:1) [cytosol]

4. 1,2 diacylglycerol transport via flipping (periplasm to cytoplasm, n-C16:0)
   1,2-Diacyl-sn-glycerol (dihexadecanoyl, n-C16:0) [periplasm] => 1,2-Diacyl-sn-glycerol (dihexadecanoyl, n-C16:0) [cytosol]

5. 1,2 diacylglycerol transport via flipping (periplasm to cytoplasm, n-C16:1)
   1,2-Diacyl-sn-glycerol (dihexadec-9-enoyl, n-C16:1) [periplasm] => 1,2-Diacyl-sn-glycerol (dihexadec-9-enoyl, n-C16:1) [cytosol]

6. 1,2 diacylglycerol transport via flipping (periplasm to cytoplasm, n-C18:0)
   1,2-Diacyl-sn-glycerol (dioctadecanoyl, n-C18:0) [periplasm] => 1,2-Diacyl-sn-glycerol (dioctadecanoyl, n-C18:0) [cytosol]

7. 1,2 diacylglycerol transport via flipping (periplasm to cytoplasm, n-C18:1)
   1,2-Diacyl-sn-glycerol (dioctadec-11-enoyl, n-C18:1) [periplasm] => 1,2-Diacyl-sn-glycerol (dioctadec-11-enoyl, n-C18:1) [cytosol]

8. 2-Acyl-sn-glycero-3-phosphoethanolamine (n-C12:0) transporter via facilitated diffusion (periplasm)
   2-Acyl-sn-glycero-3-phosphoethanolamine (n-C12:0) [periplasm] => 2-Acyl-sn-glycero-3-phosphoethanolamine (n-C12:0) [cytosol]

9. 2-Acyl-sn-glycero-3-phosphoethanolamine (n-C14:1) transporter via facilitated diffusion (periplasm)
   2-Acyl-sn-glycero-3-phosphoethanolamine (n-C14:1) [periplasm] => 2-Acyl-sn-glycero-3-phosphoethanolamine (n-C14:1) [cytosol]

10. 2-Acyl-sn-glycero-3-phosphoethanolamine (n-C16:0) transporter via facilitated diffusion (periplasm)
   2-Acyl-sn-glycero-3-phosphoethanolamine (n-C16:0) [periplasm] => 2-Acyl-sn-glycero-3-phosphoethanolamine (n-C16:0) [cytosol]

11. 2-Acyl-sn-glycero-3-phosphoethanolamine (n-C18:0) transporter via facilitated diffusion (periplasm)
   2-Acyl-sn-glycero-3-phosphoethanolamine (n-C18:0) [periplasm] => 2-Acyl-sn-glycero-3-phosphoethanolamine (n-C18:0) [cytosol]

12. 2-Acyl-sn-glycero-3-phosphoglycerol (n-C12:0) transporter via facilitated diffusion (periplasm)
   2-Acyl-sn-glycero-3-phosphoglycerol (n-C12:0) [periplasm] => 2-Acyl-sn-glycero-3-phosphoglycerol (n-C12:0) [cytosol]

13. 2-Acyl-sn-glycero-3-phosphoglycerol (n-C16:1) transporter via facilitated diffusion (periplasm)
   2-Acyl-sn-glycero-3-phosphoglycerol (n-C16:1) [periplasm] => 2-Acyl-sn-glycero-3-phosphoglycerol (n-C16:1) [cytosol]

14. 4-hydroxybenzoaldehyde transport in via proton symport  (periplasm)
   H+ [periplasm] + 4-Hydroxybenzaldehyde [periplasm] => H+ [cytosol] + 4-Hydroxybenzaldehyde [cytosol]

15. 4 hydroxyphenylacetate transport in via proton symport periplasm
   H+ [periplasm] + 4-Hydroxyphenylacetate [periplasm] => H+ [cytosol] + 4-Hydroxyphenylacetate [cytosol]
   Genes: WP_092455635.1

16. 4-hydroxy-L-threonine transport
   H+ [periplasm] + 4-Hydroxy-L-threonine [periplasm] <=> 4-Hydroxy-L-threonine [cytosol] + H+ [cytosol]

17. Adenine transport via proton symport (reversible) (periplasm)
   Adenine [periplasm] + H+ [periplasm] <=> Adenine [cytosol] + H+ [cytosol]
   Genes: WP_092457003.1

18. Arsenite transporter via sodium antiport (periplasm)
   Arsenite [cytosol] + Sodium [periplasm] => Sodium [cytosol] + Arsenite [periplasm]
   Genes: WP_092457480.1

19. Butyrate transport via proton symport, reversible (periplasm)
   Butyrate (n-C4:0) [periplasm] + H+ [periplasm] <=> Butyrate (n-C4:0) [cytosol] + H+ [cytosol]

20. Benzyl alcohol transport in via proton symport (periplasm)
   H+ [periplasm] + Benzyl alcohol [periplasm] => H+ [cytosol] + Benzyl alcohol [cytosol]

21. Benzoate transport in via proton symport (periplasm)
   H+ [periplasm] + Benzoate [periplasm] => H+ [cytosol] + Benzoate [cytosol]
   Genes: WP_092458221.1

22. CO2 transporter via diffusion (periplasm)
   CO2 [periplasm] <=> CO2 [cytosol]
   Genes: none (spontaneous)

23. Chromate transport via ABC system (periplasm)
   ATP [cytosol] + H2O [cytosol] + Chromate [periplasm] => ADP [cytosol] + H+ [cytosol] + Phosphate [cytosol] + Chromate [cytosol]
   Genes: WP_092453134.1 and WP_092453137.1 and WP_092453140.1 and WP_092453143.1

24. Copper transport via ABC system (periplasm), EC 3.6.3.4
   ATP [cytosol] + H2O [cytosol] + Cu2+ [periplasm] => ADP [cytosol] + Cu2+ [cytosol] + H+ [cytosol] + Phosphate [cytosol]
   Genes: WP_092457423.1 and WP_092457433.1 and WP_092457436.1

25. D-arabinose transport via proton antiport (periplasm)
   H+ [periplasm] + D Arabinose [cytosol] => H+ [cytosol] + D Arabinose [periplasm]
   Genes: WP_092454242.1

26. Ethanol reversible transport via diffusion (periplasm)
   Ethanol [periplasm] <=> Ethanol [cytosol]
   Genes: none (spontaneous)

27. Iron (II) transport via ABC system (GTP) (periplasm)
   GTP [cytosol] + H2O [cytosol] + Fe2+ [periplasm] => Fe2+ [cytosol] + GDP [cytosol] + H+ [cytosol] + Phosphate [cytosol]
   Genes: WP_092456690.1

28. Iron (III) transport via ABC system (GTP) (periplasm)
   GTP [cytosol] + H2O [cytosol] + Fe3+ [periplasm] => Fe3+ [cytosol] + GDP [cytosol] + H+ [cytosol] + Phosphate [cytosol]
   Genes: WP_092456690.1

29. Enterochelin transport2 via ABC system periplasm
   ATP [cytosol] + Enterochelin [cytosol] + H2O [cytosol] => ADP [cytosol] + H+ [cytosol] + Phosphate [cytosol] + Enterochelin [periplasm]
   Genes: WP_092449780.1

30. Formate transport via diffusion (cytoplasm to periplasm)
   Formate [cytosol] => Formate [periplasm]

31. Sn-glycerol-3-phosphoglycerol transport via ABC system (periplasm)
   ATP [cytosol] + H2O [cytosol] + Glycerophosphoglycerol [periplasm] => ADP [cytosol] + Glycerophosphoglycerol [cytosol] + H+ [cytosol] + Phosphate [cytosol]

32. D-galactose transport via ABC system (periplasm), EC 3.6.3.17
   ATP [cytosol] + H2O [cytosol] + D-Galactose [periplasm] => ADP [cytosol] + D-Galactose [cytosol] + H+ [cytosol] + Phosphate [cytosol]
   Genes: WP_092457668.1 and WP_092457673.1 and WP_092457676.1 and WP_092457678.1

33. D-galacturonate transport via proton symport, reversible (periplasm)
   D-Galacturonate [periplasm] + H+ [periplasm] <=> D-Galacturonate [cytosol] + H+ [cytosol]

34. D-glucose transport via PEP:Pyr PTS (periplasm)
   Phosphoenolpyruvate [cytosol] + D-Glucose [periplasm] => D-Glucose 6-phosphate [cytosol] + Pyruvate [cytosol]
   Genes: WP_092450441.1 and WP_092456090.1

35. Glycerol transport via channel (periplasm)
   Glycerol [cytosol] <=> Glycerol [periplasm]
   Genes: none (spontaneous)

36. H2O transport via diffusion (periplasm)
   H2O [periplasm] <=> H2O [cytosol]
   Genes: none (spontaneous)

37. Hydrogen transport diffusion (periplasm)
   H2 [periplasm] <=> H2 [cytosol]
   Genes: none (spontaneous)

38. Isethionate transport via ABC system (periplasm)
   ATP [cytosol] + H2O [cytosol] + Isethionic acid [periplasm] => ADP [cytosol] + H+ [cytosol] + Isethionic acid [cytosol] + Phosphate [cytosol]
   Genes: WP_092452800.1 and WP_092452803.1 and WP_092452806.1

39. L-alanyl-L-glutamate transport in via proton symport (periplasm)
   L-alanine-L-glutamate [periplasm] + H+ [periplasm] => L-alanine-L-glutamate [cytosol] + H+ [cytosol]

40. L-Lyxose transport via proton symport (periplasm)
   H+ [periplasm] + L-Lyxose [periplasm] => H+ [cytosol] + L-Lyxose [cytosol]

41. Methanol reversible transport via diffusion (periplasm)
   Methanol [periplasm] <=> Methanol [cytosol]
   Genes: none (spontaneous)

42. Methanesulfonate transport via ABC system (periplasm)
   ATP [cytosol] + H2O [cytosol] + Methanesulfonate [periplasm] => ADP [cytosol] + H+ [cytosol] + Methanesulfonate [cytosol] + Phosphate [cytosol]
   Genes: WP_092452800.1 and WP_092452803.1 and WP_092452806.1

43. Phosphatidate transport via ABC system (n-C14:1, periplasm)
   ATP [cytosol] + H2O [cytosol] + 1,2-ditetradec-7-enoyl-sn-glycerol 3-phosphate [cytosol] => ADP [cytosol] + H+ [cytosol] + Phosphate [cytosol] + 1,2-ditetradec-7-enoyl-sn-glycerol 3-phosphate [periplasm]
   Genes: WP_092451483.1 or WP_092453896.1 or WP_092455302.1

44. Phosphatidate transport via ABC system (n-C16:0, periplasm)
   ATP [cytosol] + H2O [cytosol] + 1,2-dihexadecanoyl-sn-glycerol 3-phosphate [cytosol] => ADP [cytosol] + H+ [cytosol] + Phosphate [cytosol] + 1,2-dihexadecanoyl-sn-glycerol 3-phosphate [periplasm]
   Genes: WP_092451483.1 or WP_092453896.1 or WP_092455302.1

45. Phosphatidate transport via ABC system (n-C16:1, periplasm)
   ATP [cytosol] + H2O [cytosol] + 1,2-dihexadec-9-enoyl-sn-glycerol 3-phosphate [cytosol] => ADP [cytosol] + H+ [cytosol] + Phosphate [cytosol] + 1,2-dihexadec-9-enoyl-sn-glycerol 3-phosphate [periplasm]
   Genes: WP_092451483.1 or WP_092453896.1 or WP_092455302.1

46. Phosphatidate transport via ABC system (n-C18:0, periplasm)
   ATP [cytosol] + H2O [cytosol] + 1,2-dioctadecanoyl-sn-glycerol 3-phosphate [cytosol] => ADP [cytosol] + H+ [cytosol] + Phosphate [cytosol] + 1,2-dioctadecanoyl-sn-glycerol 3-phosphate [periplasm]
   Genes: WP_092451483.1 or WP_092453896.1 or WP_092455302.1

47. Phenylacetic acid transport via sodium symport MSF
   Sodium [periplasm] + Phenylacetic acid [periplasm] <=> Sodium [cytosol] + Phenylacetic acid [cytosol]

48. Phosphatidylethanolamine transport via ABC system (n-C12:0, periplasm)
   ATP [cytosol] + H2O [cytosol] + Phosphatidylethanolamine (didodecanoyl, n-C12:0) [cytosol] => ADP [cytosol] + H+ [cytosol] + Phosphate [cytosol] + Phosphatidylethanolamine (didodecanoyl, n-C12:0) [periplasm]
   Genes: WP_092451483.1 or WP_092453896.1 or WP_092455302.1

49. Phosphatidylethanolamine transport via ABC system (n-C14:0, periplasm)
   ATP [cytosol] + H2O [cytosol] + Phosphatidylethanolamine (ditetradecanoyl, n-C14:0) [cytosol] => ADP [cytosol] + H+ [cytosol] + Phosphate [cytosol] + Phosphatidylethanolamine (ditetradecanoyl, n-C14:0) [periplasm]
   Genes: WP_092451483.1 or WP_092453896.1 or WP_092455302.1

50. Phosphatidylethanolamine transport via ABC system (n-C14:1, periplasm)
   ATP [cytosol] + H2O [cytosol] + Phosphatidylethanolamine (ditetradec-7-enoyl, n-C14:1) [cytosol] => ADP [cytosol] + H+ [cytosol] + Phosphate [cytosol] + Phosphatidylethanolamine (ditetradec-7-enoyl, n-C14:1) [periplasm]
   Genes: WP_092451483.1 or WP_092453896.1 or WP_092455302.1

51. Phosphatidylethanolamine transport via ABC system (n-C16:0, periplasm)
   ATP [cytosol] + H2O [cytosol] + Phosphatidylethanolamine (dihexadecanoyl, n-C16:0) [cytosol] => ADP [cytosol] + H+ [cytosol] + Phosphate [cytosol] + Phosphatidylethanolamine (dihexadecanoyl, n-C16:0) [periplasm]
   Genes: WP_092451483.1 or WP_092453896.1 or WP_092455302.1

52. Phosphatidylethanolamine transport via ABC system (n-C18:0, periplasm)
   ATP [cytosol] + H2O [cytosol] + Phosphatidylethanolamine (dioctadecanoyl, n-C18:0) [cytosol] => ADP [cytosol] + H+ [cytosol] + Phosphate [cytosol] + Phosphatidylethanolamine (dioctadecanoyl, n-C18:0) [periplasm]
   Genes: WP_092451483.1 or WP_092453896.1 or WP_092455302.1

53. Phosphatidylethanolamine transport via ABC system (n-C18:1, periplasm)
   ATP [cytosol] + H2O [cytosol] + Phosphatidylethanolamine (dioctadec-11-enoyl, n-C18:1) [cytosol] => ADP [cytosol] + H+ [cytosol] + Phosphate [cytosol] + Phosphatidylethanolamine (dioctadec-11-enoyl, n-C18:1) [periplasm]
   Genes: WP_092451483.1 or WP_092453896.1 or WP_092455302.1

54. Phosphatidylglycerol transport via ABC system (n-C12:0, periplasm)
   ATP [cytosol] + H2O [cytosol] + Phosphatidylglycerol (didodecanoyl, n-C12:0) [cytosol] => ADP [cytosol] + H+ [cytosol] + Phosphate [cytosol] + Phosphatidylglycerol (didodecanoyl, n-C12:0) [periplasm]
   Genes: WP_092451483.1 or WP_092453896.1 or WP_092455302.1

55. Phosphatidylglycerol transport via ABC system (n-C14:0, periplasm)
   ATP [cytosol] + H2O [cytosol] + Phosphatidylglycerol (ditetradecanoyl, n-C14:0) [cytosol] => ADP [cytosol] + H+ [cytosol] + Phosphate [cytosol] + Phosphatidylglycerol (ditetradecanoyl, n-C14:0) [periplasm]
   Genes: WP_092451483.1 or WP_092453896.1 or WP_092455302.1

56. Phosphatidylglycerol transport via ABC system (n-C14:1, periplasm)
   ATP [cytosol] + H2O [cytosol] + Phosphatidylglycerol (ditetradec-7-enoyl, n-C14:1) [cytosol] => ADP [cytosol] + H+ [cytosol] + Phosphate [cytosol] + Phosphatidylglycerol (ditetradec-7-enoyl, n-C14:1) [periplasm]
   Genes: WP_092451483.1 or WP_092453896.1 or WP_092455302.1

57. Phosphatidylglycerol transport via ABC system (n-C16:0, periplasm)
   ATP [cytosol] + H2O [cytosol] + Phosphatidylglycerol (dihexadecanoyl, n-C16:0) [cytosol] => ADP [cytosol] + H+ [cytosol] + Phosphate [cytosol] + Phosphatidylglycerol (dihexadecanoyl, n-C16:0) [periplasm]
   Genes: WP_092451483.1 or WP_092453896.1 or WP_092455302.1

58. Phosphatidylglycerol transport via ABC system (n-C16:1, periplasm)
   ATP [cytosol] + H2O [cytosol] + Phosphatidylglycerol (dihexadec-9-enoyl, n-C16:1) [cytosol] => ADP [cytosol] + H+ [cytosol] + Phosphate [cytosol] + Phosphatidylglycerol (dihexadec-9-enoyl, n-C16:1) [periplasm]
   Genes: WP_092451483.1 or WP_092453896.1 or WP_092455302.1

59. Phosphatidylglycerol transport via ABC system (n-C18:0, periplasm)
   ATP [cytosol] + H2O [cytosol] + Phosphatidylglycerol (dioctadecanoyl, n-C18:0) [cytosol] => ADP [cytosol] + H+ [cytosol] + Phosphate [cytosol] + Phosphatidylglycerol (dioctadecanoyl, n-C18:0) [periplasm]
   Genes: WP_092451483.1 or WP_092453896.1 or WP_092455302.1

60. Phosphatidylglycerol transport via ABC system (n-C18:1, periplasm)
   ATP [cytosol] + H2O [cytosol] + Phosphatidylglycerol (dioctadec-11-enoyl, n-C18:1) [cytosol] => ADP [cytosol] + H+ [cytosol] + Phosphate [cytosol] + Phosphatidylglycerol (dioctadec-11-enoyl, n-C18:1) [periplasm]
   Genes: WP_092451483.1 or WP_092453896.1 or WP_092455302.1

61. Phosphatidylglycerophosphate transport via ABC system (n-C12:0, periplasm)
   ATP [cytosol] + H2O [cytosol] + Phosphatidylglycerophosphate (didodecanoyl, n-C12:0) [cytosol] => ADP [cytosol] + H+ [cytosol] + Phosphate [cytosol] + Phosphatidylglycerophosphate (didodecanoyl, n-C12:0) [periplasm]
   Genes: WP_092451483.1 or WP_092453896.1 or WP_092455302.1

62. Phosphatidylglycerophosphate transport via ABC system (n-C14:0, periplasm)
   ATP [cytosol] + H2O [cytosol] + Phosphatidylglycerophosphate (ditetradecanoyl, n-C14:0) [cytosol] => ADP [cytosol] + H+ [cytosol] + Phosphate [cytosol] + Phosphatidylglycerophosphate (ditetradecanoyl, n-C14:0) [periplasm]
   Genes: WP_092451483.1 or WP_092453896.1 or WP_092455302.1

63. Phosphatidylglycerophosphate transport via ABC system (n-C14:1, periplasm)
   ATP [cytosol] + H2O [cytosol] + Phosphatidylglycerophosphate (ditetradec-7-enoyl, n-C14:1) [cytosol] => ADP [cytosol] + H+ [cytosol] + Phosphate [cytosol] + Phosphatidylglycerophosphate (ditetradec-7-enoyl, n-C14:1) [periplasm]
   Genes: WP_092451483.1 or WP_092453896.1 or WP_092455302.1

64. Phosphatidylglycerophosphate transport via ABC system (n-C16:0, periplasm)
   ATP [cytosol] + H2O [cytosol] + Phosphatidylglycerophosphate (dihexadecanoyl, n-C16:0) [cytosol] => ADP [cytosol] + H+ [cytosol] + Phosphate [cytosol] + Phosphatidylglycerophosphate (dihexadecanoyl, n-C16:0) [periplasm]
   Genes: WP_092451483.1 or WP_092453896.1 or WP_092455302.1

65. Phosphatidylglycerophosphate transport via ABC system (n-C16:1, periplasm)
   ATP [cytosol] + H2O [cytosol] + Phosphatidylglycerophosphate (dihexadec-9-enoyl, n-C16:1) [cytosol] => ADP [cytosol] + H+ [cytosol] + Phosphate [cytosol] + Phosphatidylglycerophosphate (dihexadec-9-enoyl, n-C16:1) [periplasm]
   Genes: WP_092451483.1 or WP_092453896.1 or WP_092455302.1

66. Phosphatidylglycerophosphate transport via ABC system (n-C18:0, periplasm)
   ATP [cytosol] + H2O [cytosol] + Phosphatidylglycerophosphate (dioctadecanoyl, n-C18:0) [cytosol] => ADP [cytosol] + H+ [cytosol] + Phosphate [cytosol] + Phosphatidylglycerophosphate (dioctadecanoyl, n-C18:0) [periplasm]
   Genes: WP_092451483.1 or WP_092453896.1 or WP_092455302.1

67. Phosphatidylglycerophosphate transport via ABC system (n-C18:1, periplasm)
   ATP [cytosol] + H2O [cytosol] + Phosphatidylglycerophosphate (dioctadec-11-enoyl, n-C18:1) [cytosol] => ADP [cytosol] + H+ [cytosol] + Phosphate [cytosol] + Phosphatidylglycerophosphate (dioctadec-11-enoyl, n-C18:1) [periplasm]
   Genes: WP_092451483.1 or WP_092453896.1 or WP_092455302.1

68. Protoheme transport via ABC system (periplasm), EC 3.6.3.41
   ATP [cytosol] + H2O [cytosol] + Protoheme [cytosol] => ADP [cytosol] + H+ [cytosol] + Phosphate [cytosol] + Protoheme [periplasm]

69. Inorganic diphosphatase (one proton translocation) (periplasm), EC 3.6.1.1
   H2O [cytosol] + Diphosphate [cytosol] => 2 Phosphate [cytosol] + H+ [periplasm]
   Genes: WP_092457441.1

70. H+/Propionate symporter (periplasm)
   H+ [periplasm] + Propionate (n-C3:0) [periplasm] => H+ [cytosol] + Propionate (n-C3:0) [cytosol]

71. L-proline reversible transport via proton symport (periplasm)
   H+ [periplasm] + L-Proline [periplasm] <=> H+ [cytosol] + L-Proline [cytosol]
   Genes: WP_092450967.1

72. Putrescine transport via ABC system (periplasm), EC 3.6.3.31
   ATP [cytosol] + H2O [cytosol] + Putrescine [periplasm] => ADP [cytosol] + H+ [cytosol] + Phosphate [cytosol] + Putrescine [cytosol]
   Genes: WP_092450879.1

73. Putrescine transport in via proton symport
   H+ [periplasm] + Putrescine [periplasm] => H+ [cytosol] + Putrescine [cytosol]
   Genes: WP_092451237.1

74. D-ribose transport via ABC system (periplasm), EC 3.6.3.17
   ATP [cytosol] + H2O [cytosol] + D-Ribose [periplasm] => ADP [cytosol] + H+ [cytosol] + Phosphate [cytosol] + D-Ribose [cytosol]
   Genes: WP_092449667.1 or (WP_092457668.1 and WP_092457673.1 and WP_092457676.1 and WP_092457678.1)

75. Salmochelin S4 transport via ABC system periplasm
   ATP [cytosol] + H2O [cytosol] + Salmochelin-S4 [cytosol] => ADP [cytosol] + H+ [cytosol] + Phosphate [cytosol] + Salmochelin-S4 [periplasm]
   Genes: WP_092449780.1

76. Sulfite transport via ABC system (periplasm)
   ATP [cytosol] + H2O [cytosol] + Sulfite [periplasm] => ADP [cytosol] + H+ [cytosol] + Phosphate [cytosol] + Sulfite [cytosol]
   Genes: WP_092453134.1 and WP_092453137.1 and WP_092453140.1 and WP_092453143.1

77. UHBZ1t LPAREN pp RPAREN
   H+ [periplasm] + 4-Hydroxybenzoate [periplasm] <=> 4-Hydroxybenzoate [cytosol] + H+ [cytosol]

78. Uracil transport in via proton symport (periplasm)
   H+ [periplasm] + Uracil [periplasm] => H+ [cytosol] + Uracil [cytosol]
   Genes: WP_092452582.1

79. Uridine transport in via proton symport (periplasm)
   H+ [periplasm] + Uridine [periplasm] <=> H+ [cytosol] + Uridine [cytosol]

80. D-xylose transport via ABC system (periplasm)
   ATP [cytosol] + H2O [cytosol] + D-Xylose [periplasm] => ADP [cytosol] + H+ [cytosol] + Phosphate [cytosol] + D-Xylose [cytosol]
   Genes: WP_092450532.1 and WP_092450536.1 and WP_092450538.1

81. Arsenate reversible transport via symport (periplasm)
   H+ [periplasm] + Arsenate [periplasm] <=> Arsenate [cytosol] + H+ [cytosol]
   Genes: WP_092456803.1

82. Arsenate transporter via sodium antiport (periplasm)
   Arsenate [cytosol] + Sodium [periplasm] => Sodium [cytosol] + Arsenate [periplasm]
   Genes: WP_092457480.1

83. L-cysteine uptake via ABC system (periplasm), EC 3.6.3.21
   ATP [cytosol] + H2O [cytosol] + L-Cysteine [periplasm] => ADP [cytosol] + L-Cysteine [cytosol] + H+ [cytosol] + Phosphate [cytosol]

84. L-cysteine export via facilitated transport
   L-Cysteine [cytosol] => L-Cysteine [periplasm]
   Genes: WP_092450669.1

85. Melibiose transport in via symport (periplasm)
   H+ [periplasm] + Melibiose [periplasm] => H+ [cytosol] + Melibiose [cytosol]
   Genes: WP_092455755.1

86. Melibiose transport in via antiport (periplasm)
   Melibiose [cytosol] + H+ [periplasm] => H+ [cytosol] + Melibiose [periplasm]

Genes: WP_092455635.1, WP_092457003.1, WP_092457480.1, WP_092456803.1, WP_092458221.1, WP_092453134.1, WP_092453137.1, WP_092453140.1, WP_092453143.1, WP_092457423.1, WP_092457433.1, WP_092457436.1, WP_092450669.1, WP_092454242.1, WP_092456690.1, WP_092449780.1, WP_092457668.1, WP_092457673.1, WP_092457676.1, WP_092457678.1, WP_092450441.1, WP_092456090.1, WP_092452800.1, WP_092452803.1, WP_092452806.1, WP_092455755.1, WP_092451483.1, WP_092453896.1, WP_092455302.1, WP_092457441.1, WP_092450967.1, WP_092450879.1, WP_092451237.1, WP_092449667.1, WP_092452582.1, WP_092450532.1, WP_092450536.1, WP_092450538.1

Subsystem: Transport, Inner Membrane